Cardiolipin Biosynthesis CL(i-15:0/i-15:0/a-17:0/21:0) (SMP0436090, PW451348)

Organism: Homo sapiens
Category: Metabolite Pathway / Metabolic

Description:
Cardiolipin (CL) is an important component of the inner mitochondrial membrane where it constitutes about 20% of the total lipid composition. It is essential for the optimal function of numerous enzymes that are involved in mitochondrial energy metabolism (Wikipedia). Cardiolipin biosynthesis occurs mainly in the mitochondria, but there also exists an alternative synthesis route for CDP-diacylglycerol that takes place in the endoplasmic reticulum. This second route may supplement this pathway. All membrane-localized enzymes are coloured dark green in the image. First, dihydroxyacetone phosphate (or glycerone phosphate) from glycolysis is used by the cytosolic enzyme glycerol-3-phosphate dehydrogenase [NAD(+)] to synthesize sn-glycerol 3-phosphate. Second, the mitochondrial outer membrane enzyme glycerol-3-phosphate acyltransferase esterifies an acyl-group to the sn-1 position of sn-glycerol 3-phosphate to form 1-acyl-sn-glycerol 3-phosphate (lysophosphatidic acid or LPA). Third, the enzyme 1-acyl-sn-glycerol-3-phosphate acyltransferase converts LPA into phosphatidic acid (PA or 1,2-diacyl-sn-glycerol 3-phosphate) by esterifying an acyl-group to the sn-2 position of the glycerol backbone. PA is then transferred to the inner mitochondrial membrane to continue cardiolipin synthesis. Fourth, magnesium-dependent phosphatidate cytidylyltransferase catalyzes the conversion of PA into CDP-diacylglycerol. Fifth, CDP-diacylglycerol--glycerol-3-phosphate 3-phosphatidyltransferase synthesizes phosphatidylglycerophosphate (PGP). Sixth, phosphatidylglycerophosphatase and protein-tyrosine phosphatase dephosphorylates PGP to form phosphatidylglycerol (PG). Last, cardiolipin synthase catalyzes the synthesis of cardiolipin by transferring a phosphatidyl group from a second CDP-diacylglycerol to PG. It requires a divalent metal cation cofactor.

Proteins:
Glycerol-3-phosphate dehydrogenase [NAD(+)], cytoplasmic (GPD1, P21695); 1-Acyl-sn-glycerol-3-phosphate acyltransferase epsilon (AGPAT5, Q9NUQ2); Phosphatidate cytidylyltransferase 2 (CDS2, O95674); CDP-diacylglycerol--glycerol-3-phosphate 3-phosphatidyltransferase, mitochondrial (PGS1, Q32NB8); Phosphatidylglycerophosphatase and protein-tyrosine phosphatase 1 (PTPMT1, Q8WUK0); Cardiolipin synthase (CRLS1, Q9UJA2); Glycerol-3-phosphate acyltransferase

Genes in the diagram:
GPAM

Metabolites:
CDP-DG(i-15:0/i-15:0); Coenzyme A; Cytidine monophosphate; Cytidine triphosphate; Dihydroxyacetone phosphate; Glycerol 3-phosphate; Hydrogen Ion; Isopentadecanoyl-CoA; LysoPA(i-15:0/0:0); NAD; NADH; PA(i-15:0/i-15:0); PG(16:0/16:0); Phosphate; Pyrophosphate; Water

Reactions among these elements:
1. Dihydroxyacetone phosphate + NADH => Glycerol 3-phosphate + NAD; catalyst: Glycerol-3-phosphate dehydrogenase [NAD(+)], cytoplasmic (GPD1)
2. Isopentadecanoyl-CoA + Glycerol 3-phosphate => Coenzyme A + LysoPA(i-15:0/0:0); catalyst: Glycerol-3-phosphate acyltransferase

References:
PMID 16678169, PMID 21173190, PMID 22409430, PMID 18238778, PMID 16460752, PMID 24549054, PMID 7772607, PMID 14702039, PMID 17974005